Metabolic pathways - Hahella chejuensis (part 9 of 9)
KEGG pathway hch01100
Organism: Hahella chejuensis (Prokaryotes > Bacteria > other Gammaproteobacteria > Hahella)
The steps and any description are KEGG's general ones. This genome's genes are matched to them by orthology.

[Further reactions]
* Glutathione disulfide <=> Glutathione. 2 Glutathione + NADP+ <=> Glutathione disulfide + NADPH + H+ (R00115, EC 1.8.1.7). Catalysed by glutathione reductase (NADPH): gor (HCH_03925).
* Glutathione disulfide <=> Glutathione. Hydrogen peroxide + 2 Glutathione <=> Glutathione disulfide + 2 H2O (R00274, EC 1.11.1.9). Catalysed by glutathione peroxidase: HCH_00110, HCH_00491, HCH_02304.
* Glutathione disulfide <=> Glutathione. 2 Glutathione + ROOH <=> Glutathione disulfide + H2O + ROH (R12578, EC 1.11.1.27). Catalysed by glutathione-dependent peroxiredoxin: HCH_00153.
* Peptide <=> L-Proline. Peptide + H2O <=> L-Proline + Peptide (R00135, EC 3.4.11.5). Catalysed by proline iminopeptidase: pip (HCH_01038).
* 4-Hydroxy-2-oxoglutarate <=> Glyoxylate. 4-Hydroxy-2-oxoglutarate <=> Pyruvate + Glyoxylate (R00470, EC 4.1.3.42). Catalysed by 2-dehydro-3-deoxyphosphogluconate aldolase / (4S)-4-hydroxy-2-oxoglutarate aldolase: eda.
* L-Asparagine <=> L-Aspartate. L-Asparagine + H2O <=> L-Aspartate + Ammonia (R00485, EC 3.5.1.1). Catalysed by L-asparaginase: HCH_06648; L-asparaginase / beta-aspartyl-peptidase: HCH_06718.
* L-Asparagine <=> L-Aspartate. ATP + L-Aspartate + L-Glutamine + H2O <=> AMP + Diphosphate + L-Asparagine + L-Glutamate (R00578, EC 6.3.5.4). Catalysed by asparagine synthase (glutamine-hydrolysing): asnB1 (HCH_01655), asnB2 (HCH_02383), asnB3 (HCH_02398), asnB4 (HCH_02399), HCH_06054.
* ITP <=> IDP. ITP + H2O <=> IDP + Orthophosphate (R00719, EC 3.6.1.73). Catalysed by inosine/xanthosine triphosphatase: HCH_00446.
* ITP <=> IMP. ITP + H2O <=> IMP + Diphosphate (R00720, EC 3.6.1.66). Catalysed by XTP/dITP diphosphohydrolase: rdgB; nucleoside triphosphate diphosphatase: HCH_01808.
* ITP <=> IDP. ATP + IDP <=> ADP + ITP (R00722, EC 2.7.4.6). Catalysed by nucleoside-diphosphate kinase: ndk.
* Ethanol <=> Acetaldehyde. Ethanol + NAD+ <=> Acetaldehyde + NADH + H+ (R00754, EC 1.1.1.1). Catalysed by alcohol dehydrogenase: HCH_05054; S-(hydroxymethyl)glutathione dehydrogenase / alcohol dehydrogenase: adhC.
* Mannitol <=> D-Fructose. Mannitol + NAD+ <=> D-Fructose + NADH + H+ (R00868, EC 1.1.1.11). Catalysed by D-arabinitol 4-dehydrogenase: HCH_01298.
* D-Sorbitol <=> D-Fructose. D-Sorbitol + NAD+ <=> D-Fructose + NADH + H+ (R00875, EC 1.1.1.-). Catalysed by galactitol 2-dehydrogenase / sorbitol dehydrogenase: HCH_01298.
* D-Ribose <=> D-Ribose 5-phosphate. ATP + D-Ribose <=> ADP + D-Ribose 5-phosphate (R01051, EC 2.7.1.15). Catalysed by ribokinase: HCH_02313, HCH_06817.
* ADP-ribose <=> D-Ribose 5-phosphate. ADP-ribose + H2O <=> AMP + D-Ribose 5-phosphate (R01054, EC 3.6.1.13, 3.6.1.-). Catalysed by ADP-ribose diphosphatase: HCH_05994.
* O-Acetyl-L-homoserine <=> L-Homocysteine. O-Acetyl-L-homoserine + Hydrogen sulfide <=> L-Homocysteine + Acetate (R01287, EC 2.5.1.49). Catalysed by O-acetylhomoserine (thiol)-lyase: HCH_04407.
* Acyl-[acyl-carrier protein] <=> trans-2,3-Dehydroacyl-[acyl-carrier protein]. Acyl-[acyl-carrier protein] + NADP+ <=> trans-2,3-Dehydroacyl-[acyl-carrier protein] + NADPH + H+ (R01404, EC 1.3.1.10). Catalysed by enoyl-[acyl-carrier protein] reductase I: HCH_02517.
* 5-Methylcytosine <=> Thymine. 5-Methylcytosine + H2O <=> Thymine + Ammonia (R01411, EC 3.5.4.1). Catalysed by cytosine/creatinine deaminase: HCH_05147.
* Cob(I)alamin <=> Cobamide coenzyme. ATP + Cob(I)alamin <=> Triphosphate + Cobamide coenzyme (R01492, EC 2.5.1.17). Catalysed by cob(I)alamin adenosyltransferase: HCH_01926; cob(I)alamin adenosyltransferase: cobO.
* Deoxycytidine <=> dCMP. dCMP + H2O <=> Deoxycytidine + Orthophosphate (R01664, EC 3.1.3.5, 3.1.3.89). Catalysed by 5'/3'-nucleotidase: surE; 5'-deoxynucleotidase: HCH_03679; 5'-nucleotidase / UDP-sugar diphosphatase: HCH_00409, HCH_02315.
* Pyridoxal <=> Pyridoxamine. Pyridoxamine + H2O + Oxygen <=> Pyridoxal + Ammonia + Hydrogen peroxide (R01710, EC 1.4.3.5). Catalysed by pyridoxamine 5'-phosphate oxidase: pdxH.
* Pyridoxal <=> Pyridoxine. Pyridoxine + Oxygen <=> Pyridoxal + Hydrogen peroxide (R01711, EC 1.4.3.5). Catalysed by pyridoxamine 5'-phosphate oxidase: pdxH.
* (R)-S-Lactoylglutathione <=> (R)-Lactate. (R)-S-Lactoylglutathione + H2O <=> Glutathione + (R)-Lactate (R01736, EC 3.1.2.6). Catalysed by hydroxyacylglutathione hydrolase: HCH_02525, HCH_05737.
* O-Acetyl-L-homoserine <=> L-Homoserine. Acetyl-CoA + L-Homoserine <=> CoA + O-Acetyl-L-homoserine (R01776, EC 2.3.1.31). Catalysed by homoserine O-acetyltransferase/O-succinyltransferase: metX.
* D-Glucosamine <=> D-Glucosamine 6-phosphate. ATP + D-Glucosamine <=> ADP + D-Glucosamine 6-phosphate (R01961, EC 2.7.1.8). Catalysed by glucosamine kinase: HCH_06985.
* O-Acetyl-L-homoserine <=> L-Homocysteine. O-Acetyl-L-homoserine + Thiosulfate + Thioredoxin + H+ <=> L-Homocysteine + Sulfite + Thioredoxin disulfide + Acetate (R02026). Catalysed by O-acetylhomoserine (thiol)-lyase: HCH_04407.
* Arachidonate <=> Phosphatidylcholine. Phosphatidylcholine + H2O <=> 1-Acyl-sn-glycero-3-phosphocholine + Arachidonate (R01317, EC 3.1.1.4). Catalysed by phospholipase A1/A2: HCH_01113, HCH_05407; TAG lipase / steryl ester hydrolase / phospholipase A2 / LPA acyltransferase: HCH_02651.
* Nicotinamide-beta-riboside <=> Nicotinamide. Nicotinamide-beta-riboside + Orthophosphate <=> Nicotinamide + alpha-D-Ribose 1-phosphate (R02294, EC 2.4.2.1). Catalysed by purine-nucleoside phosphorylase: deoD.
* Nicotinamide-beta-riboside <=> Nicotinamide D-ribonucleotide. Nicotinamide D-ribonucleotide + H2O <=> Nicotinamide-beta-riboside + Orthophosphate (R02323, EC 3.1.3.5). Catalysed by 5'/3'-nucleotidase: surE; 5'-nucleotidase / UDP-sugar diphosphatase: HCH_00409, HCH_02315.
* Nicotinamide D-ribonucleotide <=> NAD+. NAD+ + H2O <=> AMP + Nicotinamide D-ribonucleotide (R00103, EC 3.6.1.22, 3.6.1.9). Catalysed by NAD+ diphosphatase: HCH_05081; nucleoside triphosphate diphosphatase: HCH_01808.
* Nicotinamide D-ribonucleotide <=> NAD+. ATP + Nicotinamide D-ribonucleotide <=> Diphosphate + NAD+ (R00137, EC 2.7.7.1, 2.7.7.18). Catalysed by nicotinate-nucleotide adenylyltransferase: nadD; HTH-type transcriptional regulator, transcriptional repressor of NAD biosynthesis genes: HCH_06994; bifunctional NMN adenylyltransferase/nudix hydrolase: HCH_06993.
* Nicotinamide D-ribonucleotide <=> Nicotinamide. Nicotinamide D-ribonucleotide + Diphosphate <=> Nicotinamide + 5-Phospho-alpha-D-ribose 1-diphosphate (R01271, EC 2.4.2.12). Catalysed by nicotinamide phosphoribosyltransferase: HCH_06992.
* Nicotinamide D-ribonucleotide <=> Nicotinate D-ribonucleotide. Nicotinamide D-ribonucleotide + H2O <=> Nicotinate D-ribonucleotide + Ammonia (R02322, EC 3.5.1.42). Catalysed by nicotinamide-nucleotide amidase: HCH_05233.
* Nicotinamide-beta-riboside <=> Nicotinamide D-ribonucleotide. ATP + Nicotinamide-beta-riboside <=> ADP + Nicotinamide D-ribonucleotide (R02324, EC 2.7.1.22). Catalysed by HTH-type transcriptional regulator, transcriptional repressor of NAD biosynthesis genes: HCH_06994.
* Deoxyuridine <=> dUMP. dUMP + H2O <=> Deoxyuridine + Orthophosphate (R02102, EC 3.1.3.5, 3.1.3.89). Catalysed by 5'/3'-nucleotidase: surE; 5'-deoxynucleotidase: HCH_03679; 5'-nucleotidase / UDP-sugar diphosphatase: HCH_00409, HCH_02315.
* Deoxyuridine <=> Uracil. Deoxyuridine + Orthophosphate <=> Uracil + 2-Deoxy-D-ribose 1-phosphate (R02484, EC 2.4.2.4, 2.4.2.1). Catalysed by thymidine phosphorylase: deoA; purine-nucleoside phosphorylase: deoD.
* (R)-Lactaldehyde <=> Methylglyoxal. (R)-Lactaldehyde + NAD+ <=> Methylglyoxal + NADH + H+ (R02527, EC 1.1.1.79). Catalysed by glyoxylate/hydroxypyruvate reductase: HCH_06811.
* (R)-S-Lactoylglutathione <=> Methylglyoxal. (R)-S-Lactoylglutathione <=> Glutathione + Methylglyoxal (R02530, EC 4.4.1.5). Catalysed by lactoylglutathione lyase: gloA2 (HCH_04598).
* beta-D-Fructose 6-phosphate <=> alpha-D-Glucose 6-phosphate. alpha-D-Glucose 6-phosphate <=> beta-D-Fructose 6-phosphate (R02740, EC 5.3.1.9). Catalysed by glucose-6-phosphate isomerase: pgi.
* 2-Deoxy-D-ribose 1-phosphate <=> 2-Deoxy-D-ribose 5-phosphate (R02749, EC 5.4.2.7). Catalysed by phosphopentomutase: deoB.
* 2-Deoxy-D-ribose 5-phosphate <=> D-Glyceraldehyde 3-phosphate. 2-Deoxy-D-ribose 5-phosphate <=> D-Glyceraldehyde 3-phosphate + Acetaldehyde (R01066, EC 4.1.2.4). Catalysed by deoxyribose-phosphate aldolase: deoC (HCH_03074).
* 2-Deoxy-D-ribose 5-phosphate <=> Deoxyribose. 2-Deoxy-D-ribose 5-phosphate + ADP <=> Deoxyribose + ATP (R02750, EC 2.7.1.15). Catalysed by ribokinase: HCH_02313, HCH_06817.
* 3-Oxoacyl-[acyl-carrier protein] <=> (3R)-3-Hydroxyacyl-[acyl-carrier protein]. (3R)-3-Hydroxyacyl-[acyl-carrier protein] + NADP+ <=> 3-Oxoacyl-[acyl-carrier protein] + NADPH + H+ (R02767, EC 1.1.1.100). Catalysed by 3-oxoacyl-[acyl-carrier protein] reductase: HCH_00126, fabG, HCH_04617, HCH_05141.
* (3R)-3-Hydroxyacyl-[acyl-carrier protein] <=> trans-2,3-Dehydroacyl-[acyl-carrier protein]. (3R)-3-Hydroxyacyl-[acyl-carrier protein] <=> trans-2,3-Dehydroacyl-[acyl-carrier protein] + H2O (R10208, EC 4.2.1.59). Catalysed by 3-hydroxyacyl-[acyl-carrier protein] dehydratase / trans-2-decenoyl-[acyl-carrier protein] isomerase: fabA; 3-hydroxyacyl-[acyl-carrier-protein] dehydratase: fabZ.
* UDP-N-acetylmuramoyl-L-alanine <=> UDP-N-acetylmuramoyl-L-alanyl-D-glutamate. ATP + UDP-N-acetylmuramoyl-L-alanine + D-Glutamate <=> ADP + Orthophosphate + UDP-N-acetylmuramoyl-L-alanyl-D-glutamate (R02783, EC 6.3.2.9). Catalysed by UDP-N-acetylmuramoylalanine--D-glutamate ligase: murD (HCH_05885).
* UDP-N-acetylmuramoyl-L-alanyl-gamma-D-glutamyl-L-lysine <=> UDPMurNAc(oyl-L-Ala-D-gamma-Glu-L-Lys-D-Ala-D-Ala). ATP + UDP-N-acetylmuramoyl-L-alanyl-gamma-D-glutamyl-L-lysine + D-Alanyl-D-alanine <=> ADP + Orthophosphate + UDPMurNAc(oyl-L-Ala-D-gamma-Glu-L-Lys-D-Ala-D-Ala) (R04573, EC 6.3.2.10). Catalysed by UDP-N-acetylmuramoyl-tripeptide--D-alanyl-D-alanine ligase: HCH_05887.
* UDPMurNAc(oyl-L-Ala-D-gamma-Glu-L-Lys-D-Ala-D-Ala) <=> MurAc(oyl-L-Ala-D-gamma-Glu-L-Lys-D-Ala-D-Ala)-diphospho-undecaprenol. UDPMurNAc(oyl-L-Ala-D-gamma-Glu-L-Lys-D-Ala-D-Ala) + di-trans,poly-cis-Undecaprenyl phosphate <=> UMP + MurAc(oyl-L-Ala-D-gamma-Glu-L-Lys-D-Ala-D-Ala)-diphospho-undecaprenol (R05629, EC 2.7.8.13). Catalysed by phospho-N-acetylmuramoyl-pentapeptide-transferase: mraY.
* MurAc(oyl-L-Ala-D-gamma-Glu-L-Lys-D-Ala-D-Ala)-diphospho-undecaprenol <=> Undecaprenyl-diphospho-N-acetylmuramoyl-(N-acetylglucosamine)-L-alanyl-gamma-D-glutamyl-L-lysyl-D-alanyl-D-alanine. MurAc(oyl-L-Ala-D-gamma-Glu-L-Lys-D-Ala-D-Ala)-diphospho-undecaprenol + UDP-N-acetyl-alpha-D-glucosamine <=> Undecaprenyl-diphospho-N-acetylmuramoyl-(N-acetylglucosamine)-L-alanyl-gamma-D-glutamyl-L-lysyl-D-alanyl-D-alanine + UDP (R05662, EC 2.4.1.227). Catalysed by UDP-N-acetylglucosamine--N-acetylmuramyl-(pentapeptide) pyrophosphoryl-undecaprenol N-acetylglucosamine transferase: murG.
* XTP <=> Xanthosine 5'-phosphate. XTP + H2O <=> Xanthosine 5'-phosphate + Diphosphate (R02720, EC 3.6.1.66). Catalysed by XTP/dITP diphosphohydrolase: rdgB.
* Pantetheine <=> Pantetheine 4'-phosphate. ATP + Pantetheine <=> ADP + Pantetheine 4'-phosphate (R02971, EC 2.7.1.33). Catalysed by type III pantothenate kinase: HCH_06233.
* UDP-N-acetylmuramoyl-L-alanine <=> UDP-N-acetylmuramate. ATP + UDP-N-acetylmuramate + L-Alanine <=> ADP + Orthophosphate + UDP-N-acetylmuramoyl-L-alanine (R03193, EC 6.3.2.8). Catalysed by UDP-N-acetylmuramate--alanine ligase: murC (HCH_05882).
* Pseudouridine <=> Pseudouridine 5'-phosphate. ATP + Pseudouridine <=> ADP + Pseudouridine 5'-phosphate (R03315, EC 2.7.1.83). Catalysed by pseudouridine kinase: HCH_01393.
* 3'-AMP <=> Adenosine. 3'-AMP + H2O <=> Adenosine + Orthophosphate (R01562, EC 3.1.3.6). Catalysed by 5'/3'-nucleotidase: surE.
* 3'-UMP <=> Uridine. 3'-UMP + H2O <=> Uridine + Orthophosphate (R01877, EC 3.1.3.6). Catalysed by 5'/3'-nucleotidase: surE.
* Carbamate <=> Carbamoyl phosphate. ATP + Carbamate <=> ADP + Carbamoyl phosphate (R01395, EC 2.7.2.2, 6.3.5.5). Catalysed by carbamate kinase: arcC; carbamoyl-phosphate synthase large subunit: carB; carbamoyl-phosphate synthase small subunit: carA.
* L-Selenocysteine <=> L-Alanine + Hydrogen selenide. L-Selenocysteine + Reduced acceptor <=> Hydrogen selenide + L-Alanine + Acceptor (R03599, EC 4.4.1.16). Catalysed by cysteine desulfurase / selenocysteine lyase: csdB (HCH_01412).
* Hydrogen selenide <=> Selenophosphoric acid. ATP + Hydrogen selenide + H2O <=> AMP + Selenophosphoric acid + Orthophosphate (R03595, EC 2.7.9.3). Catalysed by selenide, water dikinase: selD (HCH_00239).
* Linoleate <=> Phosphatidylcholine. Phosphatidylcholine + H2O <=> 1-Acyl-sn-glycero-3-phosphocholine + Linoleate (R07064, EC 3.1.1.4). Catalysed by phospholipase A1/A2: HCH_01113, HCH_05407; TAG lipase / steryl ester hydrolase / phospholipase A2 / LPA acyltransferase: HCH_02651.
* Glutaminyl-tRNA <=> L-Glutamine. ATP + L-Glutamine + tRNA(Gln) <=> AMP + Diphosphate + Glutaminyl-tRNA (R03652, EC 6.1.1.18). Catalysed by glutaminyl-tRNA synthetase: glnS (HCH_02153).
* 5,6-Dihydroxyindole <=> Indole-5,6-quinone. 2 5,6-Dihydroxyindole + Oxygen <=> 2 Indole-5,6-quinone + 2 H2O (R04884, EC 1.14.18.1). Catalysed by tyrosinase: HCH_03392.
* Phylloquinone <=> Phylloquinol. Phylloquinone + NADH + H+ <=> Phylloquinol + NAD+ (R03816, EC 1.6.5.2). Catalysed by NAD(P)H dehydrogenase (quinone): HCH_03407; NAD(P)H dehydrogenase (quinone): HCH_01857; NAD(P)H dehydrogenase (quinone): HCH_01282.
* Glutaminyl-tRNA <=> L-Glutamyl-tRNA(Gln). Glutaminyl-tRNA + L-Glutamate + Orthophosphate + ADP <=> L-Glutamyl-tRNA(Gln) + L-Glutamine + ATP + H2O (R03905, EC 6.3.5.7). Catalysed by aspartyl-tRNA(Asn)/glutamyl-tRNA(Gln) amidotransferase subunit A: gatA (HCH_05337); aspartyl-tRNA(Asn)/glutamyl-tRNA(Gln) amidotransferase subunit B: gatB (HCH_05338); aspartyl-tRNA(Asn)/glutamyl-tRNA(Gln) amidotransferase subunit C: gatC (HCH_05336).
* 3'-CMP <=> Cytidine. 3'-CMP + H2O <=> Cytidine + Orthophosphate (R02370, EC 3.1.3.6). Catalysed by 5'/3'-nucleotidase: surE.
* 3-Hydroxyisovaleryl-CoA <=> 3-Methylcrotonyl-CoA. 3-Hydroxyisovaleryl-CoA <=> 3-Methylcrotonyl-CoA + H2O (R04137, EC 4.2.1.17). Catalysed by 3-hydroxyacyl-CoA dehydrogenase / enoyl-CoA hydratase / 3-hydroxybutyryl-CoA epimerase: fadB, HCH_03409; 3-hydroxyacyl-CoA dehydrogenase / enoyl-CoA hydratase / 3-hydroxybutyryl-CoA epimerase / enoyl-CoA isomerase: HCH_04756.
* 2-Aminoethylphosphonate <=> Phosphonoacetaldehyde. 2-Aminoethylphosphonate + Pyruvate <=> Phosphonoacetaldehyde + L-Alanine (R04152, EC 2.6.1.37). Catalysed by 2-aminoethylphosphonate-pyruvate transaminase: HCH_03085.
* Globoside <=> alpha-D-Galactosyl-(1->4)-beta-D-galactosyl-(1->4)-beta-D-glucosyl-(1<->1)-ceramide. alpha-D-Galactosyl-(1->4)-beta-D-galactosyl-(1->4)-beta-D-glucosyl-(1<->1)-ceramide + N-Acetyl-D-galactosamine <=> Globoside + H2O (R04184, EC 3.2.1.52). Catalysed by hexosaminidase: HCH_04791.
* (2S,3S)-3-Hydroxy-2-methylbutanoyl-CoA <=> 2-Methylacetoacetyl-CoA. (2S,3S)-3-Hydroxy-2-methylbutanoyl-CoA + NAD+ <=> 2-Methylacetoacetyl-CoA + NADH + H+ (R04203, EC 1.1.1.35). Catalysed by 3-hydroxyacyl-CoA dehydrogenase / enoyl-CoA hydratase / 3-hydroxybutyryl-CoA epimerase: fadB, HCH_03409; 3-hydroxyacyl-CoA dehydrogenase / enoyl-CoA hydratase / 3-hydroxybutyryl-CoA epimerase / enoyl-CoA isomerase: HCH_04756.
* (2S,3S)-3-Hydroxy-2-methylbutanoyl-CoA <=> 2-Methylbut-2-enoyl-CoA. (2S,3S)-3-Hydroxy-2-methylbutanoyl-CoA <=> 2-Methylbut-2-enoyl-CoA + H2O (R04204, EC 4.2.1.17). Catalysed by 3-hydroxyacyl-CoA dehydrogenase / enoyl-CoA hydratase / 3-hydroxybutyryl-CoA epimerase: fadB, HCH_03409; 3-hydroxyacyl-CoA dehydrogenase / enoyl-CoA hydratase / 3-hydroxybutyryl-CoA epimerase / enoyl-CoA isomerase: HCH_04756.
* 2-Methylbut-2-enoyl-CoA <=> (S)-2-Methylbutanoyl-CoA. (S)-2-Methylbutanoyl-CoA + Acceptor <=> 2-Methylbut-2-enoyl-CoA + Reduced acceptor (R03172, EC 1.3.8.7). Catalysed by acyl-CoA dehydrogenase: HCH_01061, HCH_02846, HCH_06638.
* N-Acetyl-D-galactosaminyl-(N-acetylneuraminyl)-D-galactosyl-D-glucosylceramide <=> GM3. N-Acetyl-D-galactosaminyl-(N-acetylneuraminyl)-D-galactosyl-D-glucosylceramide + H2O <=> GM3 + N-Acetyl-D-galactosamine (R04586, EC 3.2.1.52). Catalysed by hexosaminidase: HCH_04791.
* Selenohomocysteine <=> L-Selenomethionine. Selenohomocysteine + 5-Methyltetrahydropteroyltri-L-glutamate <=> L-Selenomethionine + Tetrahydropteroyltri-L-glutamate (R09365, EC 2.1.1.13, 2.1.1.14). Catalysed by 5-methyltetrahydrofolate--homocysteine methyltransferase: metH; 5-methyltetrahydropteroyltriglutamate--homocysteine methyltransferase: metE.
* L-Selenomethionine <=> Selenomethionyl-tRNA(Met). ATP + L-Selenomethionine + tRNA(Met) <=> AMP + Diphosphate + Selenomethionyl-tRNA(Met) (R04773, EC 6.1.1.10). Catalysed by methionyl-tRNA synthetase: metG (HCH_01897).
* GA2 <=> Lactosylceramide. GA2 + H2O <=> Lactosylceramide + N-Acetyl-D-galactosamine (R03492, EC 3.2.1.52). Catalysed by hexosaminidase: HCH_04791.
* Guanosine 3'-phosphate <=> Guanosine. Guanosine 3'-phosphate + H2O <=> Guanosine + Orthophosphate (R02148, EC 3.1.3.6). Catalysed by 5'/3'-nucleotidase: surE.
* trans-3-Chloroallyl aldehyde <=> trans-3-Chloro-2-propene-1-ol. trans-3-Chloro-2-propene-1-ol + NAD+ <=> trans-3-Chloroallyl aldehyde + NADH + H+ (R05233, EC 1.1.1.1). Catalysed by alcohol dehydrogenase: HCH_05054; S-(hydroxymethyl)glutathione dehydrogenase / alcohol dehydrogenase: adhC.
* cis-3-Chloroallyl aldehyde <=> cis-3-Chloro-2-propene-1-ol. cis-3-Chloro-2-propene-1-ol + NAD+ <=> cis-3-Chloroallyl aldehyde + NADH + H+ (R05234, EC 1.1.1.1). Catalysed by alcohol dehydrogenase: HCH_05054; S-(hydroxymethyl)glutathione dehydrogenase / alcohol dehydrogenase: adhC.
* cis-2-Chloro-4-carboxymethylenebut-2-en-1,4-olide <=> 2-Chloromaleylacetate. cis-2-Chloro-4-carboxymethylenebut-2-en-1,4-olide + H2O <=> 2-Chloromaleylacetate (R05511, EC 3.1.1.45). Catalysed by carboxymethylenebutenolidase: HCH_00119.
* D-Arabitol <=> D-Xylulose. D-Arabitol + NAD+ <=> D-Xylulose + NADH + H+ (R05604, EC 1.1.1.11). Catalysed by D-arabinitol 4-dehydrogenase: HCH_01298.
* Cobalt-precorrin 3 <=> Cobalt-precorrin 4. Cobalt-precorrin 3 + S-Adenosyl-L-methionine <=> Cobalt-precorrin 4 + S-Adenosyl-L-homocysteine (R05809, EC 2.1.1.131). Catalysed by precorrin-3B C17-methyltransferase / cobalt-factor III methyltransferase: cobJ.
* L-Allothreonine <=> Glycine. L-Allothreonine <=> Glycine + Acetaldehyde (R06171, EC 4.1.2.48). Catalysed by threonine aldolase: HCH_00857.
* 1-(1-Alkenyl)-sn-glycero-3-phosphoethanolamine <=> O-1-Alk-1-enyl-2-acyl-sn-glycero-3-phosphoethanolamine. O-1-Alk-1-enyl-2-acyl-sn-glycero-3-phosphoethanolamine + H2O <=> 1-(1-Alkenyl)-sn-glycero-3-phosphoethanolamine + Carboxylate (R07379, EC 3.1.1.4). Catalysed by phospholipase A1/A2: HCH_01113, HCH_05407; TAG lipase / steryl ester hydrolase / phospholipase A2 / LPA acyltransferase: HCH_02651.
* 4-Fluoromuconolactone <=> 2-Maleylacetate. 4-Fluoromuconolactone + H2O <=> 2-Maleylacetate + Hydrofluoric acid (R08121, EC 3.1.1.45). Catalysed by carboxymethylenebutenolidase: HCH_00119.
* 1D-chiro-Inositol <=> 1-Keto-D-chiro-inositol. 1D-chiro-Inositol + NAD+ <=> 1-Keto-D-chiro-inositol + NADH + H+ (R09951, EC 1.1.1.369). Catalysed by myo-inositol 2-dehydrogenase / D-chiro-inositol 1-dehydrogenase: HCH_05773.
* 1-Keto-D-chiro-inositol <=> 2,4,6/3,5-Pentahydroxycyclohexanone (R09952, EC 5.3.99.11). Catalysed by 2-keto-myo-inositol isomerase: HCH_01162.
* Linamarin <=> Acetone cyanohydrin. Linamarin + H2O <=> Acetone cyanohydrin + beta-D-Glucose (R10040, EC 3.2.1.21). Catalysed by beta-glucosidase: HCH_06825; beta-glucosidase: HCH_06907.
* L-Allothreonine <=> L-2-Amino-3-oxobutanoic acid. L-Allothreonine + NADP+ <=> L-2-Amino-3-oxobutanoic acid + NADPH + H+ (R10851, EC 1.1.1.381). Catalysed by 3-hydroxy acid dehydrogenase / malonic semialdehyde reductase: HCH_01977.
* (S)-2-Aminobutanoate <=> 2-Oxobutanoate. (S)-2-Aminobutanoate + 2-Oxoglutarate <=> 2-Oxobutanoate + L-Glutamate (R10991, EC 2.6.1.42). Catalysed by branched-chain amino acid aminotransferase: ilvE1, ilvE2.
* (S)-2-Aminobutanoate <=> gamma-L-Glutamyl-L-2-aminobutyrate. ATP + L-Glutamate + (S)-2-Aminobutanoate <=> ADP + Orthophosphate + gamma-L-Glutamyl-L-2-aminobutyrate (R10993, EC 6.3.2.2). Catalysed by glutamate---cysteine ligase: gshA.
* gamma-L-Glutamyl-L-2-aminobutyrate <=> Ophthalmate. ATP + gamma-L-Glutamyl-L-2-aminobutyrate + Glycine <=> ADP + Orthophosphate + Ophthalmate (R10994, EC 6.3.2.3). Catalysed by glutathione synthase: gshB.
* H. pylori KDO2-lipid IVA <=> Stearoyl-KDO2-lipid IVA. Octadecanoyl-[acyl-carrier protein] + H. pylori KDO2-lipid IVA <=> Stearoyl-KDO2-lipid IVA + Acyl-carrier protein (R12193, EC 2.3.1.-). Catalysed by Kdo2-lipid IVA lauroyltransferase/acyltransferase: HCH_00023, HCH_01058.
* Acyl-[acyl-carrier protein] <=> Acyl phosphate. Acyl-[acyl-carrier protein] + Orthophosphate <=> Acyl phosphate + Acyl-carrier protein (R12240, EC 2.3.1.274). Catalysed by phosphate acyltransferase: plsX (HCH_02142).
* Daidzin <=> Daidzein. Daidzin + H2O <=> Daidzein + beta-D-Glucose (R13051, EC 3.2.1.21). Catalysed by beta-glucosidase: HCH_06825; beta-glucosidase: HCH_06907.
* Acyl-[acyl-carrier protein] + Malonyl-[acyl-carrier protein] <=> 3-Oxoacyl-[acyl-carrier protein] + CO2 + Acyl-carrier protein (R02768, EC 2.3.1.41). Catalysed by 3-oxoacyl-[acyl-carrier-protein] synthase I: HCH_05705, HCH_06402.

[Other genes on the map]
* ccoN (HCH_02276): cytochrome c oxidase, cbb3-type, subunit I [K00404; EC 7.1.1.9]
* ccoO (HCH_02275): cytochrome c oxidase, cbb3-type, subunit II [K00405]
* ccoP (HCH_02273): cytochrome c oxidase, cbb3-type, subunit III [K00406]
* ccoQ (HCH_02274): cytochrome c oxidase, cbb3-type, subunit CcoQ [K00407]
* petA (HCH_05900): ubiquinol-cytochrome c reductase, iron-sulfur subunit [K00411; EC 7.1.1.8]
* HCH_05899: Cytochrome b subunit of the bc complex [K00412]
* HCH_05898: Cytochrome c1 [K00413]
* HCH_00335: Fatty-acid desaturase [K00507; EC 1.14.19.1]
* HCH_00568: Fatty-acid desaturase [K00507; EC 1.14.19.1]
* atpB1 (HCH_00920): ATP synthase F0, A subunit [K02108]
* atpB2 (HCH_07078): ATP synthase F0, A subunit [K02108]
* atpF1 (HCH_00918): F0F1-type ATP synthase, subunit b [K02109]
* atpF2 (HCH_07076): F0F1-type ATP synthase, subunit b [K02109]
* atpE1 (HCH_00919): ATP synthase F0, C subunit [K02110]
* atpE2 (HCH_07077): ATP synthase F0, C subunit [K02110]
* atpA1 (HCH_00917): ATP synthase F1, alpha subunit [K02111; EC 7.1.2.2, 7.2.2.1]
* atpA2 (HCH_07073): ATP synthase F1, alpha subunit [K02111; EC 7.1.2.2, 7.2.2.1]
* atpD1 (HCH_00923): ATP synthase F1, beta subunit [K02112; EC 7.1.2.2, 7.2.2.1]
* atpD2 (HCH_07071): ATP synthase F1, beta subunit [K02112; EC 7.1.2.2, 7.2.2.1]
* atpH (HCH_07075): ATP synthase F1, delta subunit [K02113]
* atpC1 (HCH_00922): F0F1-type ATP synthase, epsilon subunit (mitochondrial delta subunit) [K02114]
* atpC2 (HCH_07070): F0F1-type ATP synthase, epsilon subunit (mitochondrial delta subunit) [K02114]
* atpG1 (HCH_00915): F0F1-type ATP synthase, gamma subunit [K02115]
* atpG2 (HCH_07072): F0F1-type ATP synthase, gamma subunit [K02115]
* coxA (HCH_00048): cytochrome-c oxidase, subunit I [K02274; EC 7.1.1.9]
* coxB (HCH_00047): cytochrome-c oxidase, subunit II [K02275; EC 7.1.1.9]
* coxC (HCH_00049): cytochrome-c oxidase, subnunit III [K02276; EC 7.1.1.9]
* nagB (HCH_06984): glucosamine-6-phosphate isomerase [K02564; EC 3.5.99.6]
* rfaC (HCH_01047): lipopolysaccharide heptosyltransferase I [K02841; EC 2.4.99.23]
* rfaF (HCH_01046): lipopolysaccharide heptosyltransferase II [K02843; EC 2.4.99.24]
* rfaQ (HCH_01054): lipopolysaccharide heptosyltransferase III, putative [K02849; EC 2.4.99.25]
* ftsI (HCH_05889): penicillin-binding protein 2 [K03587; EC 3.4.16.4]
* HCH_06629: NADH dehydrogenase, FAD-containing subunit [K03885; EC 1.6.5.9]
* mrcB (HCH_06250): penicillin-binding protein 1B [K05365; EC 2.4.99.28, 3.4.16.4]
* HCH_05973: Membrane carboxypeptidase/penicillin-binding protein [K05366; EC 2.4.99.28, 3.4.16.4]
* pbpC (HCH_01956): penicillin-binding protein 1C [K05367; EC 2.4.99.28]
* HCH_07030: Membrane carboxypeptidase/penicillin-binding protein PbpC [K05367; EC 2.4.99.28]
* HCH_05843: Cell division protein FtsI/penicillin-binding protein 2 [K05515; EC 3.4.16.4]
* HCH_05839: D-alanyl-D-alanine carboxypeptidase [K07258; EC 3.4.16.4]
* HCH_01486: protein containing FG-GAP repeats [K21162]
* HCH_03837: Fatty acid desaturase [K22769; EC 1.14.19.-]
* HCH_03838: Flavodoxin reductases (ferredoxin-NADPH reductases) family 1 [K22770]
* HCH_02213: putative lipid carrier protein [K24843]

[Modules complete in this genome]
* Valine/isoleucine biosynthesis, pyruvate => valine / 2-oxobutanoate => isoleucine (M00019)
* Serine biosynthesis, glycerate-3P => serine (M00020)
* Cysteine biosynthesis, serine => cysteine (M00021)
* Shikimate pathway, phosphoenolpyruvate + erythrose-4P => chorismate (M00022)
* Tryptophan biosynthesis, chorismate => tryptophan (M00023)
* Tetrahydrofolate biosynthesis, GTP => THF (M00126)
* Histidine biosynthesis, PRPP => histidine (M00026)
* Ornithine biosynthesis, glutamate => ornithine (M00028)
* Methionine degradation (M00035)
* De novo purine biosynthesis, PRPP + glutamine => IMP (M00048)
* Adenine ribonucleotide biosynthesis, IMP => ADP,ATP (M00049)
* Guanine ribonucleotide biosynthesis, IMP => GDP,GTP (M00050)
* Pyrimidine ribonucleotide biosynthesis, UMP => UDP/UTP,CDP/CTP (M00052)
* Cytochrome c oxidase, cbb3-type (M00156)
* Ectoine biosynthesis, aspartate => ectoine (M00033)
* Deoxyribonucleotide biosynthesis, ADP/GDP/CDP/UDP => dATP/dGTP/dCTP/dUTP (M00053)
* Leucine degradation, leucine => acetoacetate + acetyl-CoA (M00036)
* beta-Oxidation, acyl-CoA synthesis (M00086)
* Polyamine biosynthesis, arginine => agmatine => putrescine => spermidine (M00133)
* CMP-KDO biosynthesis, ribulose-5P => CMP-KDO (M00063)
* Histidine degradation, histidine => N-formiminoglutamate => glutamate (M00045)
* Succinate dehydrogenase, prokaryotes (M00149)
* Citrate cycle, first carbon oxidation, oxaloacetate => 2-oxoglutarate (M00010)
* Citrate cycle, second carbon oxidation, 2-oxoglutarate => oxaloacetate (M00011)
* Glyoxylate cycle (M00012)
* Glycolysis, core module involving three-carbon compounds (M00002)
* Gluconeogenesis, oxaloacetate => fructose-6P (M00003)
* PRPP biosynthesis, ribose-5P => PRPP (M00005)
* Glycolysis (Embden-Meyerhof pathway), glucose => pyruvate (M00001)
* NAD biosynthesis, aspartate => quinolinate => NAD (M00115)
* Glutathione biosynthesis, glutamate => glutathione (M00118)
* Pentose phosphate pathway, non-oxidative phase, fructose-6P => ribose-5P (M00007)
* Entner-Doudoroff pathway, glucose-6P => glyceraldehyde-3P + pyruvate (M00008)
* Citrate cycle (TCA cycle, Krebs cycle) (M00009)
* Proline biosynthesis, glutamate => proline (M00015)
* Lysine biosynthesis, succinyl-DAP pathway, aspartate => lysine (M00016)
* Threonine biosynthesis, aspartate => homoserine => threonine (M00018)
* Coenzyme A biosynthesis, pantothenate => CoA (M00120)
* Heme biosynthesis, plants and bacteria, glutamate => heme (M00121)
* Cobalamin biosynthesis, cobyrinate a,c-diamide => cobalamin (M00122)
* Biotin biosynthesis, pimeloyl-ACP/CoA => biotin (M00123)
* Pyridoxal phosphate biosynthesis, erythrose-4P => pyridoxal-P (M00124)
* Denitrification, nitrate => nitrogen (M00529)
* Cytochrome bc1 complex respiratory unit (M00151)
* Cytochrome c oxidase, prokaryotes (M00155)
* UDP-Glc biosynthesis, Glc => UDP-Glc (M00549)
* Betaine biosynthesis, choline => betaine (M00555)
* Glycine cleavage system (M00621)
* Assimilatory nitrate reduction, nitrate => ammonia (M00531)
* Isoleucine biosynthesis, threonine => 2-oxobutanoate => isoleucine (M00570)
* Pimeloyl-ACP biosynthesis, BioC-BioH pathway, malonyl-ACP => pimeloyl-ACP (M00572)
* F-type ATPase, prokaryotes and chloroplasts (M00157)
* Phosphate acetyltransferase-acetate kinase pathway, acetyl-CoA => acetate (M00579)
* Leucine biosynthesis, 2-oxoisovalerate => 2-oxoisocaproate (M00432)
* Fatty acid biosynthesis, initiation (M00082)
* Fatty acid biosynthesis, elongation (M00083)
* CAM (Crassulacean acid metabolism), dark (M00168)
* Pyruvate oxidation, pyruvate => acetyl-CoA (M00307)
* beta-Oxidation (M00087)
* Phosphatidylethanolamine (PE) biosynthesis, PA => PS => PE (M00093)
* Arginine biosynthesis, ornithine => arginine (M00844)
* Siroheme biosynthesis, glutamyl-tRNA => siroheme (M00846)
* dTDP-L-Rha biosynthesis, Glc-1P => dTDP-L-Rha (M00793)
* Prodigiosin biosynthesis, L-proline => prodigiosin (M00837)
* Arginine succinyltransferase pathway, arginine => glutamate (M00879)
* Lipoic acid biosynthesis, plants and bacteria, octanoyl-ACP => dihydrolipoyl-E2/H (M00881)
* Molybdenum cofactor biosynthesis, GTP => molybdenum cofactor (M00880)
* Pyrimidine deoxyribonucleotide biosynthesis, UDP => dTTP (M00938)
* Proline degradation, proline => glutamate (M00970)
* Guanine ribonucleotide degradation, GMP => Urate (M00959)
* UDP-GlcNAc biosynthesis, prokaryotes, Fru-6P => UDP-GlcNAc (M00909)
* Adenine ribonucleotide degradation, AMP => Urate (M00958)
* UDP-MurNAc biosynthesis, Fru-6P => UDP-MurNAc (M00995)
* GDP-DDmanHep biosynthesis, sedoheptulose-7P => GDP-DDmanHep (M01028)
* UDP-GlcA/GalA biosynthesis, UDP-Glc => UDP-GlcA => UDP-GalA (M00999)
* UDP-QuiNAc biosynthesis, UDP-GlcNAc => UDP-QuiNAc (M01009)
* UDP-MurNAc biosynthesis, anhMurNAc => UDP-MurNAc (M00996)
* Methylcitrate cycle (M00982)
* GDP-Man biosynthesis, Fru-6P => GDP-Man (M01000)

[Related pathways]
* Glycolysis / Gluconeogenesis; Citrate cycle (TCA cycle); Pentose phosphate pathway; Pentose and glucuronate interconversions; Fructose and mannose metabolism; Galactose metabolism; Ascorbate and aldarate metabolism; Fatty acid biosynthesis; Fatty acid degradation; Ubiquinone and other terpenoid-quinone biosynthesis; Oxidative phosphorylation; Arginine biosynthesis; Purine metabolism; Pyrimidine metabolism; Alanine, aspartate and glutamate metabolism; Glycine, serine and threonine metabolism; Monobactam biosynthesis; Cysteine and methionine metabolism; Valine, leucine and isoleucine degradation; Valine, leucine and isoleucine biosynthesis; Lysine biosynthesis; Lysine degradation; Arginine and proline metabolism; Carbapenem biosynthesis; Prodigiosin biosynthesis; Histidine metabolism; Tyrosine metabolism; Phenylalanine metabolism; Chlorocyclohexane and chlorobenzene degradation; Benzoate degradation; Fluorobenzoate degradation; Tryptophan metabolism; Phenylalanine, tyrosine and tryptophan biosynthesis; Novobiocin biosynthesis; beta-Alanine metabolism; Taurine and hypotaurine metabolism; Phosphonate and phosphinate metabolism; Selenocompound metabolism; Cyanoamino acid metabolism; D-Amino acid metabolism; Glutathione metabolism; Starch and sucrose metabolism; Other glycan degradation; Amino sugar and nucleotide sugar metabolism; Streptomycin biosynthesis; Polyketide sugar unit biosynthesis; Acarbose and validamycin biosynthesis; Lipopolysaccharide biosynthesis; O-Antigen nucleotide sugar biosynthesis; O-Antigen repeat unit biosynthesis; Exopolysaccharide biosynthesis; Peptidoglycan biosynthesis; Teichoic acid biosynthesis; Glycerolipid metabolism; Inositol phosphate metabolism; Glycerophospholipid metabolism; Ether lipid metabolism; alpha-Linolenic acid metabolism; Sphingolipid metabolism; Pyruvate metabolism; Xylene degradation; Toluene degradation; Chloroalkane and chloroalkene degradation; Naphthalene degradation; Aminobenzoate degradation; Glyoxylate and dicarboxylate metabolism; Nitrotoluene degradation; Propanoate metabolism; Styrene degradation; Butanoate metabolism; C5-Branched dibasic acid metabolism; One carbon pool by folate; Methane metabolism; Carbon fixation by Calvin cycle; Other carbon fixation pathways; Thiamine metabolism; Riboflavin metabolism; Vitamin B6 metabolism; Nicotinate and nicotinamide metabolism; Pantothenate and CoA biosynthesis; Biotin metabolism; Lipoic acid metabolism; Folate biosynthesis; Porphyrin metabolism; Terpenoid backbone biosynthesis; Limonene degradation; Pinene, camphor and geraniol degradation; Nitrogen metabolism; Sulfur metabolism; Caprolactam degradation; Degradation of flavonoids; Biosynthesis of various plant secondary metabolites; Biosynthesis of unsaturated fatty acids; Biosynthesis of siderophore group nonribosomal peptides; Biosynthesis of vancomycin group antibiotics
